Biosynthesis of ansamycins in Paracoccus denitrificans (strain Pd 1222)
Subsystem of Path2Models BMID000000140337, a genome-scale metabolic model of Paracoccus denitrificans (strain Pd 1222). It holds 1 reaction and 2 genes.
The model assigns no subsystems; reactions are grouped by the KEGG pathway of their KEGG reaction, so a group may be only a fragment of its pathway. Arrows are two-way because the pipeline did not curate directions.

reaction | equation | compartment | EC | gene rule | PMID
MNXR60191_i: sedoheptulose-7-phosphate:D-glyceraldehyde-3-phosphate glycolaldehydetransferase | sedoheptulose 7-phosphate(2-) + 1-deoxy-1-imino-D-erythrose 4-phosphate <-> 3-amino-3-deoxy-D-fructose 6-phosphate + D-ribose 5-phosphate | intracellular | 2.2.1.-, 2.2.1.1 | Pden_1275 or Pden_1697 | -